Isolated in Homo sapiens (part 4 of 7)
Subsystem of ecModel_batch (SysBioChalmers/EnzymeConstrained_humanModels), a genome-scale metabolic model of Homo sapiens. It holds 1439 reactions and 979 genes.

594. (No104)
   pmet_HMR_9491 [cytosol] + 2.4155e-07 prot_P50876 [extracellular] -> [protein]-N-ubiquityllysine [cytosol] + AMP [cytosol] + PPi [cytosol]
   Genes: RNF144A

595. (No105)
   pmet_HMR_9491 [cytosol] + 2.4155e-07 prot_Q14669 [extracellular] -> [protein]-N-ubiquityllysine [cytosol] + AMP [cytosol] + PPi [cytosol]
   Genes: TRIP12

596. (No106)
   pmet_HMR_9491 [cytosol] + 2.4155e-07 prot_Q96F44 [extracellular] -> [protein]-N-ubiquityllysine [cytosol] + AMP [cytosol] + PPi [cytosol]
   Genes: TRIM11

597. (No107)
   pmet_HMR_9491 [cytosol] + 2.4155e-07 prot_Q7Z6J0 [extracellular] -> [protein]-N-ubiquityllysine [cytosol] + AMP [cytosol] + PPi [cytosol]
   Genes: SH3RF1

598. (No108)
   pmet_HMR_9491 [cytosol] + 2.4155e-07 prot_Q8TEC5 [extracellular] -> [protein]-N-ubiquityllysine [cytosol] + AMP [cytosol] + PPi [cytosol]
   Genes: SH3RF2

599. (No109)
   pmet_HMR_9491 [cytosol] + 8.1699e-05 prot_O14933 [extracellular] -> [protein]-N-ubiquityllysine [cytosol] + AMP [cytosol] + PPi [cytosol]
   Genes: UBE2L6

600. (No110)
   pmet_HMR_9491 [cytosol] + 2.4155e-07 prot_Q969Q1 [extracellular] -> [protein]-N-ubiquityllysine [cytosol] + AMP [cytosol] + PPi [cytosol]
   Genes: TRIM63

601. (No111)
   pmet_HMR_9491 [cytosol] + 8.1699e-05 prot_Q9H832 [extracellular] -> [protein]-N-ubiquityllysine [cytosol] + AMP [cytosol] + PPi [cytosol]
   Genes: UBE2Z

602. (No112)
   pmet_HMR_9491 [cytosol] + 2.4155e-07 prot_Q8IWV7 [extracellular] -> [protein]-N-ubiquityllysine [cytosol] + AMP [cytosol] + PPi [cytosol]
   Genes: UBR1

603. (No113)
   pmet_HMR_9491 [cytosol] + 2.4155e-07 prot_Q9UKV5 [extracellular] -> [protein]-N-ubiquityllysine [cytosol] + AMP [cytosol] + PPi [cytosol]
   Genes: AMFR

604. (No114)
   pmet_HMR_9491 [cytosol] + 8.1699e-05 prot_Q8N2K1 [extracellular] -> [protein]-N-ubiquityllysine [cytosol] + AMP [cytosol] + PPi [cytosol]
   Genes: UBE2J2

605. (No115)
   pmet_HMR_9491 [cytosol] + 8.1699e-05 prot_Q7Z7E8 [extracellular] -> [protein]-N-ubiquityllysine [cytosol] + AMP [cytosol] + PPi [cytosol]
   Genes: UBE2Q1

606. (No116)
   pmet_HMR_9491 [cytosol] + 2.4155e-07 prot_Q86TM6 [extracellular] -> [protein]-N-ubiquityllysine [cytosol] + AMP [cytosol] + PPi [cytosol]
   Genes: SYVN1

607. (No117)
   pmet_HMR_9491 [cytosol] + 2.4155e-07 prot_Q8NEG5 [extracellular] -> [protein]-N-ubiquityllysine [cytosol] + AMP [cytosol] + PPi [cytosol]
   Genes: ZSWIM2

608. (No118)
   pmet_HMR_9491 [cytosol] + 2.4155e-07 prot_Q8NC42 [extracellular] -> [protein]-N-ubiquityllysine [cytosol] + AMP [cytosol] + PPi [cytosol]
   Genes: RNF149

609. (No119)
   pmet_HMR_9491 [cytosol] + 2.4155e-07 prot_Q96BH1 [extracellular] -> [protein]-N-ubiquityllysine [cytosol] + AMP [cytosol] + PPi [cytosol]
   Genes: RNF25

610. (No120)
   pmet_HMR_9491 [cytosol] + 2.4155e-07 prot_Q96PM5 [extracellular] -> [protein]-N-ubiquityllysine [cytosol] + AMP [cytosol] + PPi [cytosol]
   Genes: RCHY1

611. (No121)
   2.4155e-07 prot_Q5XPI4 [extracellular] + pmet_HMR_9491 [cytosol] -> [protein]-N-ubiquityllysine [cytosol] + AMP [cytosol] + PPi [cytosol]
   Genes: RNF123

612. (No122)
   pmet_HMR_9491 [cytosol] + 2.4155e-07 prot_Q86T96 [extracellular] -> [protein]-N-ubiquityllysine [cytosol] + AMP [cytosol] + PPi [cytosol]
   Genes: RNF180

613. (No123)
   pmet_HMR_9491 [cytosol] + 2.4155e-07 prot_Q5U5R9 [extracellular] -> [protein]-N-ubiquityllysine [cytosol] + AMP [cytosol] + PPi [cytosol]
   Genes: HECTD2

614. (No124)
   pmet_HMR_9491 [cytosol] + 2.4155e-07 prot_Q5T0T0 [extracellular] -> [protein]-N-ubiquityllysine [cytosol] + AMP [cytosol] + PPi [cytosol]
   Genes: MARCHF8

615. (No125)
   pmet_HMR_9491 [cytosol] + 2.4155e-07 prot_P15918 [extracellular] -> [protein]-N-ubiquityllysine [cytosol] + AMP [cytosol] + PPi [cytosol]
   Genes: RAG1

616. (No126)
   pmet_HMR_9491 [cytosol] + 2.4155e-07 prot_Q5TA31 [extracellular] -> [protein]-N-ubiquityllysine [cytosol] + AMP [cytosol] + PPi [cytosol]
   Genes: RNF187

617. (No127)
   pmet_HMR_9491 [cytosol] + 2.4155e-07 prot_Q6PCD5 [extracellular] -> [protein]-N-ubiquityllysine [cytosol] + AMP [cytosol] + PPi [cytosol]
   Genes: RFWD3

618. (No128)
   pmet_HMR_9491 [cytosol] + 8.1699e-05 prot_Q969T4 [extracellular] -> [protein]-N-ubiquityllysine [cytosol] + AMP [cytosol] + PPi [cytosol]
   Genes: UBE2E3

619. (No129)
   pmet_HMR_9491 [cytosol] + 8.1699e-05 prot_P51965 [extracellular] -> [protein]-N-ubiquityllysine [cytosol] + AMP [cytosol] + PPi [cytosol]
   Genes: UBE2E1

620. (No130)
   pmet_HMR_9491 [cytosol] + 2.4155e-07 prot_Q8WU17 [extracellular] -> [protein]-N-ubiquityllysine [cytosol] + AMP [cytosol] + PPi [cytosol]
   Genes: RNF139

621. (No131)
   pmet_HMR_9491 [cytosol] + 2.3343e-06 prot_Q8TEJ3 [extracellular] -> [protein]-N-ubiquityllysine [cytosol] + AMP [cytosol] + PPi [cytosol]
   Genes: SH3RF3

622. (No132)
   pmet_HMR_9491 [cytosol] + 2.4155e-07 prot_Q8NA82 [extracellular] -> [protein]-N-ubiquityllysine [cytosol] + AMP [cytosol] + PPi [cytosol]
   Genes: MARCHF10

623. (No133)
   pmet_HMR_9491 [cytosol] + 2.4155e-07 prot_Q86UD3 [extracellular] -> [protein]-N-ubiquityllysine [cytosol] + AMP [cytosol] + PPi [cytosol]
   Genes: MARCHF3

624. (No134)
   pmet_HMR_9491 [cytosol] + 8.1699e-05 prot_O00762 [extracellular] -> [protein]-N-ubiquityllysine [cytosol] + AMP [cytosol] + PPi [cytosol]
   Genes: UBE2C

625. (No135)
   pmet_HMR_9491 [cytosol] + 2.4155e-07 prot_Q8N7E2 [extracellular] -> [protein]-N-ubiquityllysine [cytosol] + AMP [cytosol] + PPi [cytosol]
   Genes: CBLL2

626. (No136)
   pmet_HMR_9491 [cytosol] + 0.045021 prot_Q9C0C9 [extracellular] -> [protein]-N-ubiquityllysine [cytosol] + AMP [cytosol] + PPi [cytosol]
   Genes: UBE2O

627. (No137)
   pmet_HMR_9491 [cytosol] + 2.4155e-07 prot_Q8N8N0 [extracellular] -> [protein]-N-ubiquityllysine [cytosol] + AMP [cytosol] + PPi [cytosol]
   Genes: RNF152

628. (No138)
   pmet_HMR_9491 [cytosol] + 8.1699e-05 prot_Q5VVX9 [extracellular] -> [protein]-N-ubiquityllysine [cytosol] + AMP [cytosol] + PPi [cytosol]
   Genes: UBE2U

629. (No139)
   pmet_HMR_9491 [cytosol] + 8.1699e-05 prot_P61088 [extracellular] -> [protein]-N-ubiquityllysine [cytosol] + AMP [cytosol] + PPi [cytosol]
   Genes: UBE2N

630. (No140)
   pmet_HMR_9491 [cytosol] + 2.4155e-07 prot_Q13064 [extracellular] -> [protein]-N-ubiquityllysine [cytosol] + AMP [cytosol] + PPi [cytosol]
   Genes: MKRN3

631. (No141)
   pmet_HMR_9491 [cytosol] + 2.4155e-07 prot_Q8NHG8 [extracellular] -> [protein]-N-ubiquityllysine [cytosol] + AMP [cytosol] + PPi [cytosol]
   Genes: ZNRF2

632. (No142)
   pmet_HMR_9491 [cytosol] + 2.4155e-07 prot_Q8N6D2 [extracellular] -> [protein]-N-ubiquityllysine [cytosol] + AMP [cytosol] + PPi [cytosol]
   Genes: RNF182

633. (No143)
   pmet_HMR_9491 [cytosol] + 2.4155e-07 prot_Q8NG27 [extracellular] -> [protein]-N-ubiquityllysine [cytosol] + AMP [cytosol] + PPi [cytosol]
   Genes: PJA1

634. (No144)
   pmet_HMR_9491 [cytosol] + 2.4155e-07 prot_O43255 [extracellular] -> [protein]-N-ubiquityllysine [cytosol] + AMP [cytosol] + PPi [cytosol]
   Genes: SIAH2

635. (No145)
   pmet_HMR_9491 [cytosol] + 2.4155e-07 prot_Q9H4P4 [extracellular] -> [protein]-N-ubiquityllysine [cytosol] + AMP [cytosol] + PPi [cytosol]
   Genes: RNF41

636. (No146)
   pmet_HMR_9491 [cytosol] + 2.3343e-06 prot_P41226 [extracellular] -> [protein]-N-ubiquityllysine [cytosol] + AMP [cytosol] + PPi [cytosol]
   Genes: UBA7

637. (No147)
   pmet_HMR_9491 [cytosol] + 8.1699e-05 prot_Q96LR5 [extracellular] -> [protein]-N-ubiquityllysine [cytosol] + AMP [cytosol] + PPi [cytosol]
   Genes: UBE2E2

638. (No148)
   pmet_HMR_9491 [cytosol] + 2.4155e-07 prot_P53804 [extracellular] -> [protein]-N-ubiquityllysine [cytosol] + AMP [cytosol] + PPi [cytosol]
   Genes: TTC3

639. (No149)
   pmet_HMR_9491 [cytosol] + 2.4155e-07 prot_A6NNE9 [extracellular] -> [protein]-N-ubiquityllysine [cytosol] + AMP [cytosol] + PPi [cytosol]
   Genes: MARCHF11

640. (No150)
   pmet_HMR_9491 [cytosol] + 2.4155e-07 prot_Q969M7 [extracellular] -> [protein]-N-ubiquityllysine [cytosol] + AMP [cytosol] + PPi [cytosol]
   Genes: UBE2F

641. (No151)
   pmet_HMR_9491 [cytosol] + 8.1699e-05 prot_P60604 [extracellular] -> [protein]-N-ubiquityllysine [cytosol] + AMP [cytosol] + PPi [cytosol]
   Genes: UBE2G2

642. (No152)
   pmet_HMR_9491 [cytosol] + 2.4155e-07 prot_O60260 [extracellular] -> [protein]-N-ubiquityllysine [cytosol] + AMP [cytosol] + PPi [cytosol]
   Genes: PRKN

643. (No153)
   pmet_HMR_9491 [cytosol] + 8.1699e-05 prot_P68036 [extracellular] -> [protein]-N-ubiquityllysine [cytosol] + AMP [cytosol] + PPi [cytosol]
   Genes: UBE2L3

644. (No154)
   pmet_HMR_9491 [cytosol] + 2.4155e-07 prot_Q8ND25 [extracellular] -> [protein]-N-ubiquityllysine [cytosol] + AMP [cytosol] + PPi [cytosol]
   Genes: ZNRF1

645. (No155)
   pmet_HMR_9491 [cytosol] + 8.1699e-05 prot_P62256 [extracellular] -> [protein]-N-ubiquityllysine [cytosol] + AMP [cytosol] + PPi [cytosol]
   Genes: UBE2H

646. (No156)
   pmet_HMR_9491 [cytosol] + 2.4155e-07 prot_Q6VVB1 [extracellular] -> [protein]-N-ubiquityllysine [cytosol] + AMP [cytosol] + PPi [cytosol]
   Genes: NHLRC1

647. (No157)
   pmet_HMR_9491 [cytosol] + 2.4155e-07 prot_Q8WVZ7 [extracellular] -> [protein]-N-ubiquityllysine [cytosol] + AMP [cytosol] + PPi [cytosol]
   Genes: RNF133

648. (No158)
   pmet_HMR_9491 [cytosol] + 2.4155e-07 prot_Q8IUQ4 [extracellular] -> [protein]-N-ubiquityllysine [cytosol] + AMP [cytosol] + PPi [cytosol]
   Genes: SIAH1

649. (No159)
   pmet_HMR_9491 [cytosol] + 2.4155e-07 prot_Q9UPN9 [extracellular] -> [protein]-N-ubiquityllysine [cytosol] + AMP [cytosol] + PPi [cytosol]
   Genes: TRIM33

650. (No160)
   pmet_HMR_9491 [cytosol] + 2.4155e-07 prot_Q96AX9 [extracellular] -> [protein]-N-ubiquityllysine [cytosol] + AMP [cytosol] + PPi [cytosol]
   Genes: MIB2

651. (No161)
   pmet_HMR_9491 [cytosol] + 2.4155e-07 prot_Q9NS56 [extracellular] -> [protein]-N-ubiquityllysine [cytosol] + AMP [cytosol] + PPi [cytosol]
   Genes: TOPORS

652. (No162)
   pmet_HMR_9491 [cytosol] + 2.4155e-07 prot_Q9NX47 [extracellular] -> [protein]-N-ubiquityllysine [cytosol] + AMP [cytosol] + PPi [cytosol]
   Genes: MARCHF5

653. (No163)
   pmet_HMR_9491 [cytosol] + 2.4155e-07 prot_O00308 [extracellular] -> [protein]-N-ubiquityllysine [cytosol] + AMP [cytosol] + PPi [cytosol]
   Genes: WWP2

654. (No164)
   pmet_HMR_9491 [cytosol] + 2.4155e-07 prot_Q9HCE7 [extracellular] -> [protein]-N-ubiquityllysine [cytosol] + AMP [cytosol] + PPi [cytosol]
   Genes: SMURF1

655. (No165)
   pmet_HMR_9491 [cytosol] + 8.1699e-05 prot_Q9Y385 [extracellular] -> [protein]-N-ubiquityllysine [cytosol] + AMP [cytosol] + PPi [cytosol]
   Genes: UBE2J1

656. (No166)
   pmet_HMR_9491 [cytosol] + 2.4155e-07 prot_Q86Y13 [extracellular] -> [protein]-N-ubiquityllysine [cytosol] + AMP [cytosol] + PPi [cytosol]
   Genes: DZIP3

657. (No167)
   pmet_HMR_9491 [cytosol] + 2.4155e-07 prot_O43164 [extracellular] -> [protein]-N-ubiquityllysine [cytosol] + AMP [cytosol] + PPi [cytosol]
   Genes: PJA2

658. (No168)
   pmet_HMR_9491 [cytosol] + 2.4155e-07 prot_Q99942 [extracellular] -> [protein]-N-ubiquityllysine [cytosol] + AMP [cytosol] + PPi [cytosol]
   Genes: RNF5

659. (No169)
   pmet_HMR_9491 [cytosol] + 2.4155e-07 prot_A8MQ27 [extracellular] -> [protein]-N-ubiquityllysine [cytosol] + AMP [cytosol] + PPi [cytosol]
   Genes: NEURL1B

660. (No170)
   pmet_HMR_9491 [cytosol] + 8.1699e-05 prot_A1L167 [extracellular] -> [protein]-N-ubiquityllysine [cytosol] + AMP [cytosol] + PPi [cytosol]
   Genes: UBE2QL1

661. (No171)
   pmet_HMR_9491 [cytosol] + 2.4155e-07 prot_O00237 [extracellular] -> [protein]-N-ubiquityllysine [cytosol] + AMP [cytosol] + PPi [cytosol]
   Genes: RNF103

662. (No172)
   pmet_HMR_9491 [cytosol] + 2.4155e-07 prot_Q9Y4L5 [extracellular] -> [protein]-N-ubiquityllysine [cytosol] + AMP [cytosol] + PPi [cytosol]
   Genes: RNF115

663. (No173)
   pmet_HMR_9491 [cytosol] + 2.4155e-07 prot_Q96T88 [extracellular] -> [protein]-N-ubiquityllysine [cytosol] + AMP [cytosol] + PPi [cytosol]
   Genes: UHRF1

664. (arm)
   peptidylproline-(omega=0) -> pmet_HMR_9492  (cytosol)
   Genes: (PPIE and PPWD1 and PPIL1 and PPIL3) or FKBP4 or FKBP6 or FKBP7 or FKBP1A or FKBP5 or PPIL2 or FKBP3 or PIN4 or FKBP8 or FKBP14 or PPIF or NKTR or FKBP1B or FKBP9 or PIN1 or PPIL4 or FKBP11 or PPIG or FKBP10 or CWC27 or PPIB or PPIC or PPID or PPIH or FKBP2 or PPIL6 or PPIA or PPIAL4G or PPIAL4A or PPIAL4C or PPIAL4E

665. (No1)
   pmet_HMR_9492 [cytosol] + 1.9026e-08 prot_Q96BP3 [extracellular] + 1.9026e-08 prot_Q9H2H8 [extracellular] + 1.9026e-08 prot_Q9UNP9 [extracellular] + 1.9026e-08 prot_Q9Y3C6 [extracellular] -> peptidylproline-(omega=180) [cytosol]
   Genes: PPIE and PPWD1 and PPIL1 and PPIL3

666. (reversible) (arm)
   peptidylproline-(omega=180) -> pmet_HMR_9492_REV  (cytosol)
   Genes: (PPIE and PPWD1 and PPIL1 and PPIL3) or FKBP4 or FKBP6 or FKBP7 or FKBP1A or FKBP5 or PPIL2 or FKBP3 or PIN4 or FKBP8 or FKBP14 or PPIF or NKTR or FKBP1B or FKBP9 or PIN1 or PPIL4 or FKBP11 or PPIG or FKBP10 or CWC27 or PPIB or PPIC or PPID or PPIH or FKBP2 or PPIL6 or PPIA or PPIAL4G or PPIAL4A or PPIAL4C or PPIAL4E

667. (reversible) (No1)
   1.9026e-08 prot_Q96BP3 [extracellular] + 1.9026e-08 prot_Q9H2H8 [extracellular] + 1.9026e-08 prot_Q9UNP9 [extracellular] + 1.9026e-08 prot_Q9Y3C6 [extracellular] + pmet_HMR_9492_REV [cytosol] -> peptidylproline-(omega=0) [cytosol]
   Genes: PPIE and PPWD1 and PPIL1 and PPIL3

668. (reversible) (No2)
   1.9026e-08 prot_Q02790 [extracellular] + pmet_HMR_9492_REV [cytosol] -> peptidylproline-(omega=0) [cytosol]
   Genes: FKBP4

669. (reversible) (No3)
   1.9026e-08 prot_O75344 [extracellular] + pmet_HMR_9492_REV [cytosol] -> peptidylproline-(omega=0) [cytosol]
   Genes: FKBP6

670. (reversible) (No4)
   1.9026e-08 prot_Q9Y680 [extracellular] + pmet_HMR_9492_REV [cytosol] -> peptidylproline-(omega=0) [cytosol]
   Genes: FKBP7

671. (reversible) (No5)
   1.9026e-08 prot_P62942 [extracellular] + pmet_HMR_9492_REV [cytosol] -> peptidylproline-(omega=0) [cytosol]
   Genes: FKBP1A

672. (reversible) (No6)
   1.9026e-08 prot_Q13451 [extracellular] + pmet_HMR_9492_REV [cytosol] -> peptidylproline-(omega=0) [cytosol]
   Genes: FKBP5

673. (reversible) (No7)
   1.9026e-08 prot_Q13356 [extracellular] + pmet_HMR_9492_REV [cytosol] -> peptidylproline-(omega=0) [cytosol]
   Genes: PPIL2

674. (reversible) (No8)
   1.9026e-08 prot_Q00688 [extracellular] + pmet_HMR_9492_REV [cytosol] -> peptidylproline-(omega=0) [cytosol]
   Genes: FKBP3

675. (reversible) (No9)
   1.9026e-08 prot_Q9Y237 [extracellular] + pmet_HMR_9492_REV [cytosol] -> peptidylproline-(omega=0) [cytosol]
   Genes: PIN4

676. (reversible) (No10)
   1.9026e-08 prot_Q14318 [extracellular] + pmet_HMR_9492_REV [cytosol] -> peptidylproline-(omega=0) [cytosol]
   Genes: FKBP8

677. (reversible) (No11)
   1.9026e-08 prot_Q9NWM8 [extracellular] + pmet_HMR_9492_REV [cytosol] -> peptidylproline-(omega=0) [cytosol]
   Genes: FKBP14

678. (reversible) (No12)
   1.9026e-08 prot_P30405 [extracellular] + pmet_HMR_9492_REV [cytosol] -> peptidylproline-(omega=0) [cytosol]
   Genes: PPIF

679. (reversible) (No13)
   1.9026e-08 prot_P30414 [extracellular] + pmet_HMR_9492_REV [cytosol] -> peptidylproline-(omega=0) [cytosol]
   Genes: NKTR

680. (reversible) (No14)
   1.9026e-08 prot_P68106 [extracellular] + pmet_HMR_9492_REV [cytosol] -> peptidylproline-(omega=0) [cytosol]
   Genes: FKBP1B

681. (reversible) (No15)
   1.9026e-08 prot_O95302 [extracellular] + pmet_HMR_9492_REV [cytosol] -> peptidylproline-(omega=0) [cytosol]
   Genes: FKBP9

682. (reversible) (No16)
   1.9026e-08 prot_Q13526 [extracellular] + pmet_HMR_9492_REV [cytosol] -> peptidylproline-(omega=0) [cytosol]
   Genes: PIN1

683. (reversible) (No17)
   1.9026e-08 prot_Q8WUA2 [extracellular] + pmet_HMR_9492_REV [cytosol] -> peptidylproline-(omega=0) [cytosol]
   Genes: PPIL4

684. (reversible) (No18)
   1.9026e-08 prot_Q9NYL4 [extracellular] + pmet_HMR_9492_REV [cytosol] -> peptidylproline-(omega=0) [cytosol]
   Genes: FKBP11

685. (reversible) (No19)
   1.9026e-08 prot_Q13427 [extracellular] + pmet_HMR_9492_REV [cytosol] -> peptidylproline-(omega=0) [cytosol]
   Genes: PPIG

686. (reversible) (No20)
   1.9026e-08 prot_Q96AY3 [extracellular] + pmet_HMR_9492_REV [cytosol] -> peptidylproline-(omega=0) [cytosol]
   Genes: FKBP10

687. (reversible) (No21)
   1.9026e-08 prot_Q6UX04 [extracellular] + pmet_HMR_9492_REV [cytosol] -> peptidylproline-(omega=0) [cytosol]
   Genes: CWC27

688. (reversible) (No22)
   1.9026e-08 prot_P23284 [extracellular] + pmet_HMR_9492_REV [cytosol] -> peptidylproline-(omega=0) [cytosol]
   Genes: PPIB

689. (reversible) (No23)
   1.9026e-08 prot_P45877 [extracellular] + pmet_HMR_9492_REV [cytosol] -> peptidylproline-(omega=0) [cytosol]
   Genes: PPIC

690. (reversible) (No24)
   1.9026e-08 prot_Q08752 [extracellular] + pmet_HMR_9492_REV [cytosol] -> peptidylproline-(omega=0) [cytosol]
   Genes: PPID

691. (reversible) (No25)
   1.9026e-08 prot_O43447 [extracellular] + pmet_HMR_9492_REV [cytosol] -> peptidylproline-(omega=0) [cytosol]
   Genes: PPIH

692. (reversible) (No26)
   1.9026e-08 prot_P26885 [extracellular] + pmet_HMR_9492_REV [cytosol] -> peptidylproline-(omega=0) [cytosol]
   Genes: FKBP2

693. (reversible) (No27)
   1.9026e-08 prot_Q8IXY8 [extracellular] + pmet_HMR_9492_REV [cytosol] -> peptidylproline-(omega=0) [cytosol]
   Genes: PPIL6

694. (reversible) (No28)
   1.9026e-08 prot_P62937 [extracellular] + pmet_HMR_9492_REV [cytosol] -> peptidylproline-(omega=0) [cytosol]
   Genes: PPIA

695. (reversible) (No29)
   1.9026e-08 prot_P0DN37 [extracellular] + pmet_HMR_9492_REV [cytosol] -> peptidylproline-(omega=0) [cytosol]
   Genes: PPIAL4G

696. (reversible) (No30)
   1.9026e-08 prot_Q9Y536 [extracellular] + pmet_HMR_9492_REV [cytosol] -> peptidylproline-(omega=0) [cytosol]
   Genes: PPIAL4A

697. (reversible) (No31)
   1.9026e-08 prot_A0A0B4J2A2 [extracellular] + pmet_HMR_9492_REV [cytosol] -> peptidylproline-(omega=0) [cytosol]
   Genes: PPIAL4C

698. (reversible) (No32)
   1.9026e-08 prot_A0A075B759 [extracellular] + pmet_HMR_9492_REV [cytosol] -> peptidylproline-(omega=0) [cytosol]
   Genes: PPIAL4E

699. (No2)
   pmet_HMR_9492 [cytosol] + 1.9026e-08 prot_Q02790 [extracellular] -> peptidylproline-(omega=180) [cytosol]
   Genes: FKBP4

700. (No3)
   pmet_HMR_9492 [cytosol] + 1.9026e-08 prot_O75344 [extracellular] -> peptidylproline-(omega=180) [cytosol]
   Genes: FKBP6

701. (No4)
   pmet_HMR_9492 [cytosol] + 1.9026e-08 prot_Q9Y680 [extracellular] -> peptidylproline-(omega=180) [cytosol]
   Genes: FKBP7

702. (No5)
   pmet_HMR_9492 [cytosol] + 1.9026e-08 prot_P62942 [extracellular] -> peptidylproline-(omega=180) [cytosol]
   Genes: FKBP1A

703. (No6)
   pmet_HMR_9492 [cytosol] + 1.9026e-08 prot_Q13451 [extracellular] -> peptidylproline-(omega=180) [cytosol]
   Genes: FKBP5

704. (No7)
   pmet_HMR_9492 [cytosol] + 1.9026e-08 prot_Q13356 [extracellular] -> peptidylproline-(omega=180) [cytosol]
   Genes: PPIL2

705. (No8)
   pmet_HMR_9492 [cytosol] + 1.9026e-08 prot_Q00688 [extracellular] -> peptidylproline-(omega=180) [cytosol]
   Genes: FKBP3

706. (No9)
   pmet_HMR_9492 [cytosol] + 1.9026e-08 prot_Q9Y237 [extracellular] -> peptidylproline-(omega=180) [cytosol]
   Genes: PIN4

707. (No10)
   pmet_HMR_9492 [cytosol] + 1.9026e-08 prot_Q14318 [extracellular] -> peptidylproline-(omega=180) [cytosol]
   Genes: FKBP8

708. (No11)
   pmet_HMR_9492 [cytosol] + 1.9026e-08 prot_Q9NWM8 [extracellular] -> peptidylproline-(omega=180) [cytosol]
   Genes: FKBP14

709. (No12)
   pmet_HMR_9492 [cytosol] + 1.9026e-08 prot_P30405 [extracellular] -> peptidylproline-(omega=180) [cytosol]
   Genes: PPIF

710. (No13)
   pmet_HMR_9492 [cytosol] + 1.9026e-08 prot_P30414 [extracellular] -> peptidylproline-(omega=180) [cytosol]
   Genes: NKTR

711. (No14)
   pmet_HMR_9492 [cytosol] + 1.9026e-08 prot_P68106 [extracellular] -> peptidylproline-(omega=180) [cytosol]
   Genes: FKBP1B

712. (No15)
   pmet_HMR_9492 [cytosol] + 1.9026e-08 prot_O95302 [extracellular] -> peptidylproline-(omega=180) [cytosol]
   Genes: FKBP9

713. (No16)
   pmet_HMR_9492 [cytosol] + 1.9026e-08 prot_Q13526 [extracellular] -> peptidylproline-(omega=180) [cytosol]
   Genes: PIN1

714. (No17)
   pmet_HMR_9492 [cytosol] + 1.9026e-08 prot_Q8WUA2 [extracellular] -> peptidylproline-(omega=180) [cytosol]
   Genes: PPIL4

715. (No18)
   pmet_HMR_9492 [cytosol] + 1.9026e-08 prot_Q9NYL4 [extracellular] -> peptidylproline-(omega=180) [cytosol]
   Genes: FKBP11

716. (No19)
   pmet_HMR_9492 [cytosol] + 1.9026e-08 prot_Q13427 [extracellular] -> peptidylproline-(omega=180) [cytosol]
   Genes: PPIG

717. (No20)
   pmet_HMR_9492 [cytosol] + 1.9026e-08 prot_Q96AY3 [extracellular] -> peptidylproline-(omega=180) [cytosol]
   Genes: FKBP10

718. (No21)
   pmet_HMR_9492 [cytosol] + 1.9026e-08 prot_Q6UX04 [extracellular] -> peptidylproline-(omega=180) [cytosol]
   Genes: CWC27

719. (No22)
   pmet_HMR_9492 [cytosol] + 1.9026e-08 prot_P23284 [extracellular] -> peptidylproline-(omega=180) [cytosol]
   Genes: PPIB

720. (No23)
   pmet_HMR_9492 [cytosol] + 1.9026e-08 prot_P45877 [extracellular] -> peptidylproline-(omega=180) [cytosol]
   Genes: PPIC

721. (No24)
   pmet_HMR_9492 [cytosol] + 1.9026e-08 prot_Q08752 [extracellular] -> peptidylproline-(omega=180) [cytosol]
   Genes: PPID

722. (No25)
   pmet_HMR_9492 [cytosol] + 1.9026e-08 prot_O43447 [extracellular] -> peptidylproline-(omega=180) [cytosol]
   Genes: PPIH

723. (No26)
   pmet_HMR_9492 [cytosol] + 1.9026e-08 prot_P26885 [extracellular] -> peptidylproline-(omega=180) [cytosol]
   Genes: FKBP2

724. (No27)
   pmet_HMR_9492 [cytosol] + 1.9026e-08 prot_Q8IXY8 [extracellular] -> peptidylproline-(omega=180) [cytosol]
   Genes: PPIL6

725. (No28)
   pmet_HMR_9492 [cytosol] + 1.9026e-08 prot_P62937 [extracellular] -> peptidylproline-(omega=180) [cytosol]
   Genes: PPIA

726. (No29)
   pmet_HMR_9492 [cytosol] + 1.9026e-08 prot_P0DN37 [extracellular] -> peptidylproline-(omega=180) [cytosol]
   Genes: PPIAL4G

727. (No30)
   pmet_HMR_9492 [cytosol] + 1.9026e-08 prot_Q9Y536 [extracellular] -> peptidylproline-(omega=180) [cytosol]
   Genes: PPIAL4A

728. (No31)
   pmet_HMR_9492 [cytosol] + 1.9026e-08 prot_A0A0B4J2A2 [extracellular] -> peptidylproline-(omega=180) [cytosol]
   Genes: PPIAL4C

729. (No32)
   pmet_HMR_9492 [cytosol] + 1.9026e-08 prot_A0A075B759 [extracellular] -> peptidylproline-(omega=180) [cytosol]
   Genes: PPIAL4E

730. (arm)
   CoA + H+ + histone-N6-acetyl-L-lysine -> pmet_HMR_9495  (cytosol)
   Genes: (CREBBP and NCOA3) or KAT6A or NCOA1 or EP300 or KAT8 or KAT2A or KAT2B or GTF3C4 or HAT1 or CDY2B or ELP3 or CLOCK or KAT7 or KAT6B or CDY1 or CDY1B or KAT5 or CDY2A or OGA

731. (No1)
   6.4901e-05 prot_Q92793 [extracellular] + 6.4901e-05 prot_Q9Y6Q9 [extracellular] + pmet_HMR_9495 [cytosol] -> acetyl-CoA [cytosol] + histone-L-lysine [cytosol]
   Genes: CREBBP and NCOA3

732. (reversible) (arm)
   acetyl-CoA + histone-L-lysine -> pmet_HMR_9495_REV  (cytosol)
   Genes: (CREBBP and NCOA3) or KAT6A or NCOA1 or EP300 or KAT8 or KAT2A or KAT2B or GTF3C4 or HAT1 or CDY2B or ELP3 or CLOCK or KAT7 or KAT6B or CDY1 or CDY1B or KAT5 or CDY2A or OGA

733. (reversible) (No1)
   6.7096e-05 prot_Q92793 [extracellular] + 6.7096e-05 prot_Q9Y6Q9 [extracellular] + pmet_HMR_9495_REV [cytosol] -> CoA [cytosol] + H+ [cytosol] + histone-N6-acetyl-L-lysine [cytosol]
   Genes: CREBBP and NCOA3

734. (reversible) (No2)
   6.7096e-05 prot_Q92794 [extracellular] + pmet_HMR_9495_REV [cytosol] -> CoA [cytosol] + H+ [cytosol] + histone-N6-acetyl-L-lysine [cytosol]
   Genes: KAT6A

735. (reversible) (No3)
   6.7096e-05 prot_Q15788 [extracellular] + pmet_HMR_9495_REV [cytosol] -> CoA [cytosol] + H+ [cytosol] + histone-N6-acetyl-L-lysine [cytosol]
   Genes: NCOA1

736. (reversible) (No4)
   6.7096e-05 prot_Q09472 [extracellular] + pmet_HMR_9495_REV [cytosol] -> CoA [cytosol] + H+ [cytosol] + histone-N6-acetyl-L-lysine [cytosol]
   Genes: EP300

737. (reversible) (No5)
   6.7096e-05 prot_Q9H7Z6 [extracellular] + pmet_HMR_9495_REV [cytosol] -> CoA [cytosol] + H+ [cytosol] + histone-N6-acetyl-L-lysine [cytosol]
   Genes: KAT8

738. (reversible) (No6)
   6.7096e-05 prot_Q92830 [extracellular] + pmet_HMR_9495_REV [cytosol] -> CoA [cytosol] + H+ [cytosol] + histone-N6-acetyl-L-lysine [cytosol]
   Genes: KAT2A

739. (reversible) (No7)
   6.7096e-05 prot_Q92831 [extracellular] + pmet_HMR_9495_REV [cytosol] -> CoA [cytosol] + H+ [cytosol] + histone-N6-acetyl-L-lysine [cytosol]
   Genes: KAT2B

740. (reversible) (No8)
   6.7096e-05 prot_Q9UKN8 [extracellular] + pmet_HMR_9495_REV [cytosol] -> CoA [cytosol] + H+ [cytosol] + histone-N6-acetyl-L-lysine [cytosol]
   Genes: GTF3C4

741. (reversible) (No9)
   6.7096e-05 prot_O14929 [extracellular] + pmet_HMR_9495_REV [cytosol] -> CoA [cytosol] + H+ [cytosol] + histone-N6-acetyl-L-lysine [cytosol]
   Genes: HAT1

742. (reversible) (No10)
   6.7096e-05 prot_Q9Y6F7 [extracellular] + pmet_HMR_9495_REV [cytosol] -> CoA [cytosol] + H+ [cytosol] + histone-N6-acetyl-L-lysine [cytosol]
   Genes: CDY2B

743. (reversible) (No11)
   6.7096e-05 prot_Q9H9T3 [extracellular] + pmet_HMR_9495_REV [cytosol] -> CoA [cytosol] + H+ [cytosol] + histone-N6-acetyl-L-lysine [cytosol]
   Genes: ELP3

744. (reversible) (No12)
   6.7096e-05 prot_O15516 [extracellular] + pmet_HMR_9495_REV [cytosol] -> CoA [cytosol] + H+ [cytosol] + histone-N6-acetyl-L-lysine [cytosol]
   Genes: CLOCK

745. (reversible) (No13)
   6.7096e-05 prot_O95251 [extracellular] + pmet_HMR_9495_REV [cytosol] -> CoA [cytosol] + H+ [cytosol] + histone-N6-acetyl-L-lysine [cytosol]
   Genes: KAT7

746. (reversible) (No14)
   6.7096e-05 prot_Q8WYB5 [extracellular] + pmet_HMR_9495_REV [cytosol] -> CoA [cytosol] + H+ [cytosol] + histone-N6-acetyl-L-lysine [cytosol]
   Genes: KAT6B

747. (reversible) (No15)
   6.7096e-05 prot_Q9Y6F8 [extracellular] + pmet_HMR_9495_REV [cytosol] -> CoA [cytosol] + H+ [cytosol] + histone-N6-acetyl-L-lysine [cytosol]
   Genes: CDY1

748. (reversible) (No16)
   6.7096e-05 prot_Q92993 [extracellular] + pmet_HMR_9495_REV [cytosol] -> CoA [cytosol] + H+ [cytosol] + histone-N6-acetyl-L-lysine [cytosol]
   Genes: CDY1B

749. (reversible) (No17)
   6.2704e-07 prot_O60502 [extracellular] + pmet_HMR_9495_REV [cytosol] -> CoA [cytosol] + H+ [cytosol] + histone-N6-acetyl-L-lysine [cytosol]
   Genes: KAT5

750. (reversible) (arm)
   acetyl-CoA + aniline -> pmet_HMR_9527_REV  (cytosol)
   Genes: NAT2 or NAT1

751. (reversible) (No1)
   3.9069e-07 prot_P11245 [extracellular] + pmet_HMR_9527_REV [cytosol] -> acetanilide [cytosol] + CoA [cytosol]
   Genes: NAT2

752. (arm)
   acetanilide + CoA -> pmet_HMR_9527  (cytosol)
   Genes: NAT2 or NAT1

753. (No1)
   pmet_HMR_9527 [cytosol] + 1.4172e-07 prot_P11245 [extracellular] -> acetyl-CoA [cytosol] + aniline [cytosol]
   Genes: NAT2

754. (No2)
   pmet_HMR_9527 [cytosol] + 1.4172e-07 prot_P18440 [extracellular] -> acetyl-CoA [cytosol] + aniline [cytosol]
   Genes: NAT1

755. (reversible) (No2)
   3.9069e-07 prot_P18440 [extracellular] + pmet_HMR_9527_REV [cytosol] -> acetanilide [cytosol] + CoA [cytosol]
   Genes: NAT1

756. (No2)
   pmet_HMR_9495 [cytosol] + 6.4901e-05 prot_Q92794 [extracellular] -> acetyl-CoA [cytosol] + histone-L-lysine [cytosol]
   Genes: KAT6A

757. (No3)
   6.4901e-05 prot_Q15788 [extracellular] + pmet_HMR_9495 [cytosol] -> acetyl-CoA [cytosol] + histone-L-lysine [cytosol]
   Genes: NCOA1

758. (No4)
   pmet_HMR_9495 [cytosol] + 6.4901e-05 prot_Q09472 [extracellular] -> acetyl-CoA [cytosol] + histone-L-lysine [cytosol]
   Genes: EP300

759. (No5)
   pmet_HMR_9495 [cytosol] + 6.4901e-05 prot_Q9H7Z6 [extracellular] -> acetyl-CoA [cytosol] + histone-L-lysine [cytosol]
   Genes: KAT8

760. (No6)
   pmet_HMR_9495 [cytosol] + 6.4901e-05 prot_Q92830 [extracellular] -> acetyl-CoA [cytosol] + histone-L-lysine [cytosol]
   Genes: KAT2A

761. (No7)
   pmet_HMR_9495 [cytosol] + 6.4901e-05 prot_Q92831 [extracellular] -> acetyl-CoA [cytosol] + histone-L-lysine [cytosol]
   Genes: KAT2B

762. (No8)
   pmet_HMR_9495 [cytosol] + 6.4901e-05 prot_Q9UKN8 [extracellular] -> acetyl-CoA [cytosol] + histone-L-lysine [cytosol]
   Genes: GTF3C4

763. (No9)
   pmet_HMR_9495 [cytosol] + 6.4901e-05 prot_O14929 [extracellular] -> acetyl-CoA [cytosol] + histone-L-lysine [cytosol]
   Genes: HAT1

764. (No10)
   pmet_HMR_9495 [cytosol] + 6.4901e-05 prot_Q9Y6F7 [extracellular] -> acetyl-CoA [cytosol] + histone-L-lysine [cytosol]
   Genes: CDY2B

765. (No11)
   pmet_HMR_9495 [cytosol] + 6.4901e-05 prot_Q9H9T3 [extracellular] -> acetyl-CoA [cytosol] + histone-L-lysine [cytosol]
   Genes: ELP3

766. (No12)
   pmet_HMR_9495 [cytosol] + 6.4901e-05 prot_O15516 [extracellular] -> acetyl-CoA [cytosol] + histone-L-lysine [cytosol]
   Genes: CLOCK

767. (No13)
   pmet_HMR_9495 [cytosol] + 6.4901e-05 prot_O95251 [extracellular] -> acetyl-CoA [cytosol] + histone-L-lysine [cytosol]
   Genes: KAT7

768. (No14)
   pmet_HMR_9495 [cytosol] + 6.4901e-05 prot_Q8WYB5 [extracellular] -> acetyl-CoA [cytosol] + histone-L-lysine [cytosol]
   Genes: KAT6B

769. (No15)
   pmet_HMR_9495 [cytosol] + 6.4901e-05 prot_Q9Y6F8 [extracellular] -> acetyl-CoA [cytosol] + histone-L-lysine [cytosol]
   Genes: CDY1

770. (No16)
   pmet_HMR_9495 [cytosol] + 6.4901e-05 prot_Q92993 [extracellular] -> acetyl-CoA [cytosol] + histone-L-lysine [cytosol]
   Genes: CDY1B

771. (No17)
   pmet_HMR_9495 [cytosol] + 6.2704e-07 prot_O60502 [extracellular] -> acetyl-CoA [cytosol] + histone-L-lysine [cytosol]
   Genes: KAT5

772. (No1)
   [protein]-L-isoaspartate-methyl ester [cytosol] + H+ [cytosol] + SAH [cytosol] + 0.028345 prot_P22061 [extracellular] -> [protein]-L-isoaspartate [cytosol] + SAM [cytosol]
   Genes: PCMT1

773. (reversible) (No1)
   [protein]-L-isoaspartate [cytosol] + SAM [cytosol] + 0.028345 prot_P22061 [extracellular] -> [protein]-L-isoaspartate-methyl ester [cytosol] + H+ [cytosol] + SAH [cytosol]
   Genes: PCMT1

774. (No1)
   2 ferrocytochrome C [cytosol] + H+ [cytosol] + NADP+ [cytosol] + 4.2933e-05 prot_P16435 [extracellular] -> 2 ferricytochrome C [cytosol] + NADPH [cytosol]
   Genes: POR

775. (reversible) (No1)
   2 ferricytochrome C [cytosol] + NADPH [cytosol] + 5.7039e-05 prot_P16435 [extracellular] -> 2 ferrocytochrome C [cytosol] + H+ [cytosol] + NADP+ [cytosol]
   Genes: POR

776. (No1)
   6-methylmercaptopurine [cytosol] + H+ [cytosol] + SAH [cytosol] + 0.00044948 prot_P51580 [extracellular] -> SAM [cytosol] + thiopurine [cytosol]
   Genes: TPMT

777. (reversible) (No1)
   SAM [cytosol] + thiopurine [cytosol] + 0.00044948 prot_P51580 [extracellular] -> 6-methylmercaptopurine [cytosol] + H+ [cytosol] + SAH [cytosol]
   Genes: TPMT

778. (arm)
   ADP + alpha tubulin + H+ + Pi -> pmet_HMR_9505  (cytosol)
   Genes: TTL or BRPF1 or TTLL10

779. (No1)
   pmet_HMR_9505 [cytosol] + 0.00049161 prot_Q8NG68 [extracellular] -> ATP [cytosol] + detyrosinated alpha-tubulin [cytosol] + tyrosine [cytosol]
   Genes: TTL

780. (reversible) (arm)
   ATP + detyrosinated alpha-tubulin + tyrosine -> pmet_HMR_9505_REV  (cytosol)
   Genes: TTL or BRPF1 or TTLL10

781. (reversible) (No1)
   0.00049161 prot_Q8NG68 [extracellular] + pmet_HMR_9505_REV [cytosol] -> ADP [cytosol] + alpha tubulin [cytosol] + H+ [cytosol] + Pi [cytosol]
   Genes: TTL

782. (reversible) (No2)
   0.00049161 prot_P55201 [extracellular] + pmet_HMR_9505_REV [cytosol] -> ADP [cytosol] + alpha tubulin [cytosol] + H+ [cytosol] + Pi [cytosol]
   Genes: BRPF1

783. (reversible) (No3)
   0.00049161 prot_Q6ZVT0 [extracellular] + pmet_HMR_9505_REV [cytosol] -> ADP [cytosol] + alpha tubulin [cytosol] + H+ [cytosol] + Pi [cytosol]
   Genes: TTLL10

784. (No2)
   pmet_HMR_9505 [cytosol] + 0.00049161 prot_P55201 [extracellular] -> ATP [cytosol] + detyrosinated alpha-tubulin [cytosol] + tyrosine [cytosol]
   Genes: BRPF1

785. (No3)
   pmet_HMR_9505 [cytosol] + 0.00049161 prot_Q6ZVT0 [extracellular] -> ATP [cytosol] + detyrosinated alpha-tubulin [cytosol] + tyrosine [cytosol]
   Genes: TTLL10

786. (No1)
   (5)ppPur-mRNA [cytosol] + GTP [cytosol] + 3.4507 prot_O60942 [extracellular] -> G(5)pppR-RNA [cytosol] + PPi [cytosol]
   Genes: RNGTT

787. (No1)
   G(5)pppR-RNA [cytosol] + SAM [cytosol] + 0.50189 prot_O43148 [extracellular] -> m7G(5')pppR-RNA [cytosol] + SAH [cytosol]
   Genes: RNMT

788. (reversible) (No1)
   m7G(5')pppR-RNA [cytosol] + SAH [cytosol] + 0.50189 prot_O43148 [extracellular] -> G(5)pppR-RNA [cytosol] + SAM [cytosol]
   Genes: RNMT

789. (reversible) (No1)
   G(5)pppR-RNA [cytosol] + PPi [cytosol] + 3.4507 prot_O60942 [extracellular] -> (5)ppPur-mRNA [cytosol] + GTP [cytosol]
   Genes: RNGTT

790. (reversible) (No1)
   m7G(5')pppR-RNA [cytosol] + SAM [cytosol] + 3.1566e-06 prot_Q8N1G2 [extracellular] -> H+ [cytosol] + m7G(5')pppRm-RNA (mRNA containing a 2'-O-methylpurine cap) [cytosol] + SAH [cytosol]
   Genes: CMTR1

791. (No1)
   H+ [cytosol] + m7G(5')pppRm-RNA (mRNA containing a 2'-O-methylpurine cap) [cytosol] + SAH [cytosol] + 3.1566e-06 prot_Q8N1G2 [extracellular] -> m7G(5')pppR-RNA [cytosol] + SAM [cytosol]
   Genes: CMTR1